One subsystem of Path2Models BMID000000140455, a genome-scale metabolic model of Intrasporangium calvum (strain ATCC 23552 / DSM 43043 / JCM 3097 / NBRC 12989 / 7 KIP): 9 reactions and 9 genes.
The model assigns no subsystems; reactions are grouped by the KEGG pathway of their KEGG reaction, so a group may be only a fragment of its pathway. Arrows are two-way because the pipeline did not curate directions.

1. 4-carboxymethylenebut-2-en-4-olide lactonohydrolase, EC 3.1.1.45
   H2O + trans-dienelactone ⇌ H(+) + maleylacetate  (intracellular)
   Genes: Intca_3481 or MetaCyc_GH9U_3536_MONOMER
   KEGG R06838

2. 4-Carboxymethylenebut-2-en-4-olide lactonohydrolase, EC 3.1.1.45
   H2O + 4-carboxylatomethylenebut-2-en-4-olide ⇌ H(+) + maleylacetate  (intracellular)
   Genes: Intca_3481 or MetaCyc_GH9U_3536_MONOMER
   KEGG R03893

3. Chloroacetic acid halidohydrolase, EC 3.8.1.10, 3.8.1.2, 3.8.1.3, 3.8.1.9
   H(+) + glycolate + Cl(-) ⇌ chloroacetate + H2O  (intracellular)
   Genes: Intca_3029 or Intca_3030 or MetaCyc_GH9U_208_MONOMER or MetaCyc_GH9U_2277_MONOMER or MetaCyc_GH9U_3081_MONOMER
   KEGG R05287

4. 4-carboxymethylenebut-2-en-4-olide lactonohydrolase, EC 3.1.1.45
   H2O + 2,5-dichloro-trans-dienelactone ⇌ H(+) + 2,5-dichloro-4-oxohex-2-enedioate(2-)  (intracellular)
   Genes: Intca_3481
   KEGG R06835

5. R05511, EC 3.1.1.45
   H2O + cis-2-chloro-4-carboxylatomethylenebut-2-en-1,4-olide ⇌ H(+) + 2-chloromaleylacetate  (intracellular)
   Genes: Intca_3481
   KEGG R05511

6. R05406, EC 1.13.11.2
   H(+) + 5-Chloro-2-hydroxymuconic semialdehyde ⇌ 4-chlorocatechol + dioxygen  (intracellular)
   Genes: Intca_1103
   KEGG R05406

7. benzene,NADH:oxygene 1,2-oxidoreductase, EC 1.14.12.3
   H(+) + NADH(2-) + benzene + dioxygen ⇌ cis-1,2-dihydrobenzene-1,2-diol + NAD(+)  (intracellular)
   Genes: Intca_2070
   KEGG R03543

8. Protoanemonin lactonohydrolase, EC 3.1.1.45
   H2O + protoanemonin ⇌ H(+) + cis-Acetylacrylate  (intracellular)
   Genes: Intca_3481
   KEGG R05510

9. 2,3,5-trichlorodienelactone lactonohydrolase, EC 3.1.1.45
   H2O + 2,3,5-Trichlorodienelactone ⇌ H(+) + 2,3,5-trichloromaleylacetic acid  (intracellular)
   Genes: Intca_3481
   KEGG R09136

Genes: Intca_3481, MetaCyc_GH9U_3536_MONOMER, Intca_3029, Intca_3030, MetaCyc_GH9U_208_MONOMER, MetaCyc_GH9U_2277_MONOMER, MetaCyc_GH9U_3081_MONOMER, Intca_2070, Intca_1103

Subsystem: Chlorocyclohexane and chlorobenzene degradation